Steroid biosynthesis in Saccharomyces cerevisiae S288C
Subsystem of The Consensus Genome-Scale Metabolic Model of Yeast (hongzhonglu/digital_cell_course), a genome-scale metabolic model of Saccharomyces cerevisiae S288C. It holds 21 reactions and 16 genes.

- oleoyl-CoA + ergosterol -> coenzyme A + ergosteryl oleate in the endoplasmic reticulum membrane. acyl-CoA:sterol acyltransferase (oleoyl-CoA:ergosterol), ER membrane (EC 2.3.1.26), encoded by ARE1 [YCR048W] or ARE2 [YNR019W]. PMID 10672016. MetaNetX MNXR119161. rxnDirection curated (PR #227)
- ergosta-5,7,22,24(28)-tetraen-3beta-ol + H+ + NADPH -> ergosterol + NADP(+) in the endoplasmic reticulum. C-s24 sterol reductase (EC 1.3.1.71), encoded by ERG4 [YGL012W]. KEGG R05641; MetaNetX MNXR96407.
- (S)-2,3-epoxysqualene -> lanosterol in the cytoplasm. lanosterol synthase (EC 5.4.99.7), encoded by ERG7 [YHR072W]. KEGG R03199; MetaNetX MNXR101117.
- 2 H+ + lanosterol + 3 NADPH + 3 oxygen -> 4,4-dimethyl-5alpha-cholesta-8,14,24-trien-3beta-ol + formate + 4 H2O + 3 NADP(+) in the cytoplasm. cytochrome P450 lanosterol 14-alpha-demethylase (NADP) (EC 1.14.13.70, 1.6.2.4), encoded by ERG11 [YHR007C] and NCP1 [YHR042W]. PMID 10622712. KEGG R05640; MetaNetX MNXR109729.
- 4,4-dimethyl-5alpha-cholesta-8,14,24-trien-3beta-ol + H+ + NADPH -> 14-demethyllanosterol + NADP(+) in the cytoplasm. C-14 sterol reductase (EC 1.3.1.70), encoded by ERG24 [YNL280C]. KEGG R05639; MetaNetX MNXR109728.
- 14-demethyllanosterol [cytoplasm] + 5 H+ [cytoplasm] + 3 oxygen [cytoplasm] + 6 Ferrocytochrome b5 [endoplasmic reticulum membrane] -> 4beta-methylzymosterol-4alpha-carboxylic acid [cytoplasm] + 4 H2O [cytoplasm] + 6 Ferricytochrome b5 [endoplasmic reticulum membrane]. C-4 sterol methyl oxidase (4,4-dimethylzymosterol) (EC 1.14.13.72), encoded by ERG25 [YGR060W]. KEGG R07509; MetaNetX MNXR111130. model.S(601,217) curated (PR #222)
- 4beta-methylzymosterol-4alpha-carboxylic acid + NAD -> 3-dehydro-4-methylzymosterol + carbon dioxide + NADH in the cytoplasm. C-3 sterol dehydrogenase (4-methylzymosterol) (EC 1.1.1.170), encoded by ERG26 [YGL001C]. MetaNetX MNXR128630. model.S(601,211) curated (PR #222)
- 3-dehydro-4-methylzymosterol + H+ + NADPH -> 4alpha-methylzymosterol + NADP(+) in the cytoplasm. C-3 sterol keto reductase (4-methylzymosterol) (EC 1.1.1.270), encoded by ERG27 [YLR100W]. KEGG R07495; MetaNetX MNXR111123.
- 4alpha-methylzymosterol + H+ + NADPH + oxygen -> H2O + NADP(+) + zymosterol intermediate 1a in the cytoplasm. C-4 methyl sterol oxidase (EC 1.14.13.72), encoded by ERG25 [YGR060W]. MetaNetX MNXR128521.
- NADP(+) + zymosterol intermediate 1c -> carbon dioxide + NADPH + zymosterol intermediate 2 in the cytoplasm. C-3 sterol dehydrogenase (EC 1.1.1.170), encoded by ERG26 [YGL001C]. PMID 22194828. model.S(601,210) curated (PR #222)
- H+ + NADPH + zymosterol intermediate 2 -> NADP(+) + zymosterol in the cytoplasm. C-3 sterol keto reductase (zymosterol) (EC 1.1.1.270), encoded by ERG27 [YLR100W]. MetaNetX MNXR123719.
- S-adenosyl-L-methionine + zymosterol -> fecosterol + H+ + S-adenosyl-L-homocysteine in the cytoplasm. S-adenosyl-methionine delta-24-sterol-c-methyltransferase (EC 2.1.1.41), encoded by ERG6 [YML008C]. KEGG R04427; MetaNetX MNXR104270.
- fecosterol -> episterol in the cytoplasm. C-8 sterol isomerase (EC 5.-.-.-), encoded by ERG2 [YMR202W]. KEGG R07497; MetaNetX MNXR96432.
- episterol + H+ + NADPH + oxygen -> ergosta-5,7,24(28)-trien-3beta-ol + 2 H2O + NADP(+) in the cytoplasm. C-5 sterol desaturase (EC 1.14.19.20), encoded by ERG3 [YLR056W]. MetaNetX MNXR126641.
- ergosta-5,7,24(28)-trien-3beta-ol + H+ + NADPH + oxygen -> ergosta-5,7,22,24(28)-tetraen-3beta-ol + 2 H2O + NADP(+) in the cytoplasm. C-22 sterol desaturase (NADP) (EC 1.14.19.41), encoded by ERG5 [YMR015C]. KEGG R07506; MetaNetX MNXR123636.
- oxygen + S-adenosyl-L-methionine + zymosterol -> ergosta-5,7,22,24(28)-tetraen-3beta-ol + H+ + 2 H2O + S-adenosyl-L-homocysteine in the cytoplasm. cholestenol delta-isomerase, lumped reaction, no gene assigned. MetaNetX MNXR96688.
- H+ + NADPH + oxygen + zymosterol intermediate 1a -> 2 H2O + NADP(+) + zymosterol intermediate 1b in the cytoplasm. C-4 methyl sterol oxidase (EC 1.14.13.72), encoded by ERG25 [YGR060W]. MetaNetX MNXR128522.
- NADPH + oxygen + zymosterol intermediate 1b -> H2O + NADP(+) + zymosterol intermediate 1c in the cytoplasm. C-4 methyl sterol oxidase (EC 1.14.13.72), encoded by ERG25 [YGR060W]. PMID 22194828. model.S(601,216) curated (PR #222)
- H+ + NADH + oxygen + squalene -> (S)-2,3-epoxysqualene + H2O + NAD in the endoplasmic reticulum. squalene epoxidase (NAD) (EC 1.14.14.17), encoded by ERG1 [YGR175C]. PMID 10622712. MetaNetX MNXR104528.
- H+ + NADPH + oxygen + squalene -> (S)-2,3-epoxysqualene + H2O + NADP(+) in the endoplasmic reticulum. squalene epoxidase (NADP) (EC 1.14.14.17), encoded by ERG1 [YGR175C]. PMID 10622712. KEGG R02874; MetaNetX MNXR104447.
- 2 farnesyl diphosphate + H+ + NADPH -> 2 diphosphate + NADP(+) + squalene in the cytoplasm. squalene synthase (EC 2.5.1.21), encoded by ERG9 [YHR190W]. KEGG R06223; MetaNetX MNXR104529.